A KEGG organism pathway
Organism: Sphingobacterium sp. 21 (Prokaryotes > Bacteria > Bacteroidota > Sphingobacterium)
Derived from the reference map by orthology, which does not show that the pathway is active here.

[Reaction sequence 1]
Step 1: Pyruvate => (S)-2-Acetolactate. (S)-2-Acetolactate + CO2 <=> 2 Pyruvate (R00226, EC 2.2.1.6). Catalysed by acetolactate synthase I/II/III large subunit: Sph21_2289; acetolactate synthase I/III small subunit: Sph21_2287.
Step 2: (S)-2-Acetolactate <=> 3-Hydroxy-3-methyl-2-oxobutanoic acid (R05071, EC 1.1.1.86). Catalysed by ketol-acid reductoisomerase: Sph21_2285.
Step 3: 3-Hydroxy-3-methyl-2-oxobutanoic acid <=> (R)-2,3-Dihydroxy-3-methylbutanoate. (R)-2,3-Dihydroxy-3-methylbutanoate + NADP+ <=> 3-Hydroxy-3-methyl-2-oxobutanoic acid + NADPH + H+ (R04440, EC 1.1.1.86). Catalysed by ketol-acid reductoisomerase: Sph21_2285.
  Alternative to steps 2-3: (S)-2-Acetolactate => (R)-2,3-Dihydroxy-3-methylbutanoate. (R)-2,3-Dihydroxy-3-methylbutanoate + NADP+ <=> (S)-2-Acetolactate + NADPH + H+ (R04439, EC 1.1.1.86). Catalysed by ketol-acid reductoisomerase: Sph21_2285.
Step 4: (R)-2,3-Dihydroxy-3-methylbutanoate => 3-Methyl-2-oxobutanoic acid. (R)-2,3-Dihydroxy-3-methylbutanoate <=> 3-Methyl-2-oxobutanoic acid + H2O (R04441, EC 4.2.1.9). Catalysed by dihydroxy-acid dehydratase: Sph21_2290.
Step 5: 3-Methyl-2-oxobutanoic acid => L-Valine. L-Valine + 2-Oxoglutarate <=> 3-Methyl-2-oxobutanoic acid + L-Glutamate (R01214, EC 2.6.1.42). Catalysed by branched-chain amino acid aminotransferase: Sph21_0743, Sph21_3549.
Step 6: New starting compound: 2-Oxobutanoate => (S)-2-Aceto-2-hydroxybutanoate. Pyruvate + 2-Oxobutanoate <=> (S)-2-Aceto-2-hydroxybutanoate + CO2 (R08648, EC 2.2.1.6). Catalysed by acetolactate synthase I/II/III large subunit: Sph21_2289; acetolactate synthase I/III small subunit: Sph21_2287.
Step 7: (S)-2-Aceto-2-hydroxybutanoate <=> (R)-3-Hydroxy-3-methyl-2-oxopentanoate (R05069, EC 1.1.1.86). Catalysed by ketol-acid reductoisomerase: Sph21_2285.
Step 8: (R)-3-Hydroxy-3-methyl-2-oxopentanoate <=> (R)-2,3-Dihydroxy-3-methylpentanoate. (R)-2,3-Dihydroxy-3-methylpentanoate + NADP+ <=> (R)-3-Hydroxy-3-methyl-2-oxopentanoate + NADPH + H+ (R05068, EC 1.1.1.86). Catalysed by ketol-acid reductoisomerase: Sph21_2285.
Step 9: (R)-2,3-Dihydroxy-3-methylpentanoate => (S)-3-Methyl-2-oxopentanoic acid. (R)-2,3-Dihydroxy-3-methylpentanoate <=> (S)-3-Methyl-2-oxopentanoic acid + H2O (R05070, EC 4.2.1.9). Catalysed by dihydroxy-acid dehydratase: Sph21_2290.
Step 10: (S)-3-Methyl-2-oxopentanoic acid => L-Isoleucine. L-Isoleucine + 2-Oxoglutarate <=> (S)-3-Methyl-2-oxopentanoic acid + L-Glutamate (R02199, EC 2.6.1.42). Catalysed by branched-chain amino acid aminotransferase: Sph21_0743, Sph21_3549.

[Reaction sequence 2]
Step 1: Pyruvate => (R)-2-Methylmalate. Acetyl-CoA + Pyruvate + H2O <=> (R)-2-Methylmalate + CoA (R07399, EC 2.3.3.21). Catalysed by (R)-citramalate synthase: Sph21_2280.
Step 2: (R)-2-Methylmalate => 2-Methylmaleate. (R)-2-Methylmalate <=> 2-Methylmaleate + H2O (R03896, EC 4.2.1.35). Catalysed by 3-isopropylmalate/(R)-2-methylmalate dehydratase large subunit: Sph21_2282; 3-isopropylmalate/(R)-2-methylmalate dehydratase small subunit: Sph21_2281.
Step 3: 2-Methylmaleate => D-erythro-3-Methylmalate. 2-Methylmaleate + H2O <=> D-erythro-3-Methylmalate (R03898, EC 4.2.1.35). Catalysed by 3-isopropylmalate/(R)-2-methylmalate dehydratase large subunit: Sph21_2282; 3-isopropylmalate/(R)-2-methylmalate dehydratase small subunit: Sph21_2281.
Step 4: D-erythro-3-Methylmalate => 2-Oxobutanoate. 2-Oxobutanoate + CO2 + NADH + H+ <=> D-erythro-3-Methylmalate + NAD+ (R00994, EC 1.1.1.85). Catalysed by 3-isopropylmalate dehydrogenase: Sph21_2279.

[Reaction sequence 3]
Step 1: 3-Methyl-2-oxobutanoic acid + Acetyl-CoA => alpha-Isopropylmalate. alpha-Isopropylmalate + CoA <=> Acetyl-CoA + 3-Methyl-2-oxobutanoic acid + H2O (R01213, EC 2.3.3.13). Catalysed by 2-isopropylmalate synthase: Sph21_2283.
Step 2: alpha-Isopropylmalate <=> (2R,3S)-3-Isopropylmalate. alpha-Isopropylmalate <=> 2-Isopropylmaleate + H2O (R03968, EC 4.2.1.33). Catalysed by 3-isopropylmalate/(R)-2-methylmalate dehydratase large subunit: Sph21_2282; 3-isopropylmalate/(R)-2-methylmalate dehydratase small subunit: Sph21_2281. Then: (2R,3S)-3-Isopropylmalate <=> 2-Isopropylmaleate + H2O (R04001, EC 4.2.1.33). Catalysed by 3-isopropylmalate/(R)-2-methylmalate dehydratase large subunit: Sph21_2282; 3-isopropylmalate/(R)-2-methylmalate dehydratase small subunit: Sph21_2281.
Step 3: (2R,3S)-3-Isopropylmalate => 4-Methyl-2-oxopentanoate. (2R,3S)-3-Isopropylmalate + NAD+ <=> (2S)-2-Isopropyl-3-oxosuccinate + NADH + H+ (R04426, EC 1.1.1.85). Catalysed by 3-isopropylmalate dehydrogenase: Sph21_2279. Then: 4-Methyl-2-oxopentanoate + CO2 <=> (2S)-2-Isopropyl-3-oxosuccinate (R01652). Non-enzymatic.

[Further reactions]
  L-Threonine => 2-Oxobutanoate. L-Threonine <=> 2-Oxobutanoate + Ammonia (R00996, EC 4.3.1.19). Catalysed by threonine dehydratase: Sph21_2278.
  3-Methyl-2-oxobutanoic acid => L-Valine. L-Valine + H2O + NAD+ <=> 3-Methyl-2-oxobutanoic acid + Ammonia + NADH + H+ (R01434, EC 1.4.1.9). Catalysed by leucine dehydrogenase: Sph21_4008.
  (S)-3-Methyl-2-oxopentanoic acid => L-Isoleucine. L-Isoleucine + NAD+ + H2O <=> (S)-3-Methyl-2-oxopentanoic acid + Ammonia + NADH + H+ (R02196, EC 1.4.1.9). Catalysed by leucine dehydrogenase: Sph21_4008.
  L-Leucine <=> 4-Methyl-2-oxopentanoate. L-Leucine + H2O + NAD+ <=> 4-Methyl-2-oxopentanoate + Ammonia + NADH + H+ (R01088, EC 1.4.1.9). Catalysed by leucine dehydrogenase: Sph21_4008.
  L-Leucine <=> 4-Methyl-2-oxopentanoate. L-Leucine + 2-Oxoglutarate <=> 4-Methyl-2-oxopentanoate + L-Glutamate (R01090, EC 2.6.1.42). Catalysed by branched-chain amino acid aminotransferase: Sph21_0743, Sph21_3549.

Name of this pathway: Valine, leucine and isoleucine biosynthesis - Sphingobacterium sp. 21
KEGG pathway shg00290
Class: Metabolism > Amino acid metabolism

[Modules complete in this genome]
  Valine/isoleucine biosynthesis, pyruvate => valine / 2-oxobutanoate => isoleucine (M00019)
  Isoleucine biosynthesis, pyruvate => 2-oxobutanoate (M00535)
  Isoleucine biosynthesis, threonine => 2-oxobutanoate => isoleucine (M00570)
  Leucine biosynthesis, 2-oxoisovalerate => 2-oxoisocaproate (M00432)
